# Nicotinate and nicotinamide metabolism - Salmonella enterica subsp. enterica serovar Gallinarum/pullorum CDC1983-67
KEGG pathway sega00760
Organism: Salmonella enterica subsp. enterica serovar Gallinarum/pullorum CDC1983-67 (Prokaryotes > Bacteria > Enterobacteria > Salmonella)
Derived from the reference map by orthology, which does not show that the pathway is active here.
Class: Metabolism > Metabolism of cofactors and vitamins

## NAD biosynthesis, aspartate => quinolinate => NAD (module M00115, complete in this genome)
1. L-Aspartate => Iminoaspartate. L-Aspartate + Oxygen <=> Iminoaspartate + Hydrogen peroxide (R00481, EC 1.4.3.16). Catalysed by L-aspartate oxidase: nadB (SPUCDC_0285).
2. Iminoaspartate => Quinolinate. Quinolinate + 2 H2O + Orthophosphate <=> Iminoaspartate + Glycerone phosphate (R04292, EC 2.5.1.72). Catalysed by quinolinate synthase: nadA (SPUCDC_2206).
3. Quinolinate => Nicotinate D-ribonucleotide. Nicotinate D-ribonucleotide + Diphosphate + CO2 <=> Quinolinate + 5-Phospho-alpha-D-ribose 1-diphosphate (R03348, EC 2.4.2.19). Catalysed by nicotinate-nucleotide pyrophosphorylase (carboxylating): nadC (SPUCDC_0155).
4. Nicotinate D-ribonucleotide <=> Deamino-NAD+. ATP + Nicotinate D-ribonucleotide <=> Diphosphate + Deamino-NAD+ (R03005, EC 2.7.7.1, 2.7.7.18). Catalysed by nicotinate-nucleotide adenylyltransferase: SPUCDC_2301; HTH-type transcriptional regulator, transcriptional repressor of NAD biosynthesis genes: nadR (SPUCDC_4554).
5. Deamino-NAD+ => NAD+. ATP + Deamino-NAD+ + Ammonia <=> AMP + Diphosphate + NAD+ (R00189, EC 6.3.1.5). Catalysed by NAD+ synthase: nadE (SPUCDC_1127).

## Further reactions
  Succinate semialdehyde => Succinate. Succinate semialdehyde + NAD+ + H2O <=> Succinate + NADH + H+ (R00713, EC 1.2.1.16, 1.2.1.24). Catalysed by succinate-semialdehyde dehydrogenase / glutarate-semialdehyde dehydrogenase: gabD (SPUCDC_2771); succinate-semialdehyde dehydrogenase: yneI (SPUCDC_1342).
  Succinate semialdehyde => Succinate. Succinate semialdehyde + NADP+ + H2O <=> Succinate + NADPH + H+ (R00714, EC 1.2.1.16, 1.2.1.79). Catalysed by succinate-semialdehyde dehydrogenase / glutarate-semialdehyde dehydrogenase: gabD; succinate-semialdehyde dehydrogenase: yneI.
  Nicotinate D-ribonucleotide <=> Nicotinate. Nicotinate D-ribonucleotide + Diphosphate + ADP + Orthophosphate <=> Nicotinate + 5-Phospho-alpha-D-ribose 1-diphosphate + ATP + H2O + H+ (R01724, EC 6.3.4.21). Catalysed by nicotinate phosphoribosyltransferase: pncB (SPUCDC_1985).
  Nicotinate D-ribonucleotide => Nicotinate D-ribonucleoside. Nicotinate D-ribonucleotide + H2O <=> Nicotinate D-ribonucleoside + Orthophosphate (R03346, EC 3.1.3.5). Catalysed by 5'-nucleotidase: nagD (SPUCDC_2270); 5'/3'-nucleotidase: surE (SPUCDC_2912); 5'-nucleotidase / UDP-sugar diphosphatase: ushA (SPUCDC_2452).
  Nicotinate D-ribonucleoside <=> Nicotinate. Nicotinate D-ribonucleoside + Orthophosphate <=> Nicotinate + alpha-D-Ribose 1-phosphate + H+ (R02295, EC 2.4.2.1). Catalysed by purine-nucleoside phosphorylase: xapA (SPUCDC_0460); purine-nucleoside phosphorylase: deoD (SPUCDC_4547).
  Deamino-NAD+ => Nicotinate D-ribonucleotide. Deamino-NAD+ + H2O <=> AMP + Nicotinate D-ribonucleotide (R03004, EC 3.6.1.9). Catalysed by nucleoside triphosphate diphosphatase: SPUCDC_2942.
  Nicotinamide => Nicotinate. Nicotinamide + H2O <=> Nicotinate + Ammonia (R01268, EC 3.5.1.19). Catalysed by nicotinamidase/pyrazinamidase: pncA (SPUCDC_1107).
  NAD+ => Nicotinamide D-ribonucleotide. NAD+ + H2O <=> AMP + Nicotinamide D-ribonucleotide (R00103, EC 3.6.1.9). Catalysed by nucleoside triphosphate diphosphatase: SPUCDC_2942.
  Nicotinamide D-ribonucleotide <=> NAD+. ATP + Nicotinamide D-ribonucleotide <=> Diphosphate + NAD+ (R00137, EC 2.7.7.1, 2.7.7.18). Catalysed by nicotinate-nucleotide adenylyltransferase: SPUCDC_2301; HTH-type transcriptional regulator, transcriptional repressor of NAD biosynthesis genes: nadR.
  NAD+ => NADP+. ATP + NAD+ <=> ADP + NADP+ (R00104, EC 2.7.1.23). Catalysed by NAD+ kinase: SPUCDC_2733.
  NAD+ <=> NADP+. NADPH + NAD+ <=> NADP+ + NADH (R00112, EC 1.6.1.1). Catalysed by NAD(P) transhydrogenase: udhA (SPUCDC_3518).
  NAD+ => Nicotinamide. NAD+ + Histone N6-acetyl-L-lysine + H2O <=> Nicotinamide + Histone-L-lysine + O-Acetyl-ADP-ribose + H+ (R10633, EC 2.3.1.286). Catalysed by NAD-dependent protein deacetylase/lipoamidase: SPUCDC_1023.
  NAD+ => Nicotinamide. NAD+ + Protein N6-acetyl-L-lysine + H2O <=> Nicotinamide + Protein lysine + O-Acetyl-ADP-ribose + H+ (R10634, EC 2.3.1.286). Catalysed by NAD-dependent protein deacetylase/lipoamidase: SPUCDC_1023.
  NAD+ <=> NADP+. NADPH + NAD+ + H+ <=> NADP+ + NADH + H+ (R13176, EC 7.1.1.1). Catalysed by proton-translocating NAD(P)+ transhydrogenase subunit alpha: pntA (SPUCDC_1293); proton-translocating NAD(P)+ transhydrogenase subunit beta: pntB (SPUCDC_1294).
  Nicotinamide D-ribonucleotide => Nicotinate D-ribonucleotide. Nicotinamide D-ribonucleotide + H2O <=> Nicotinate D-ribonucleotide + Ammonia (R02322, EC 3.5.1.42). Catalysed by nicotinamide-nucleotide amidase: SPUCDC_2810.
  Nicotinamide D-ribonucleotide => Nicotinamide-beta-riboside. Nicotinamide D-ribonucleotide + H2O <=> Nicotinamide-beta-riboside + Orthophosphate (R02323, EC 3.1.3.5). Catalysed by 5'-nucleotidase: nagD; 5'/3'-nucleotidase: surE; 5'-nucleotidase / UDP-sugar diphosphatase: ushA.
  Nicotinamide-beta-riboside <=> Nicotinamide. Nicotinamide-beta-riboside + Orthophosphate <=> Nicotinamide + alpha-D-Ribose 1-phosphate (R02294, EC 2.4.2.1). Catalysed by purine-nucleoside phosphorylase: xapA; purine-nucleoside phosphorylase: deoD.
  Nicotinamide-beta-riboside => Nicotinamide D-ribonucleotide. ATP + Nicotinamide-beta-riboside <=> ADP + Nicotinamide D-ribonucleotide (R02324, EC 2.7.1.22). Catalysed by HTH-type transcriptional regulator, transcriptional repressor of NAD biosynthesis genes: nadR.

## Compounds on the reference map, across all species
NAD+; NADP+; Pyruvate; Succinate; L-Aspartate; Glycerone phosphate; Fumarate; Nicotinamide; Propanoate; Succinate semialdehyde; Nicotinate; 4-Aminobutanoate; Nicotinamide D-ribonucleotide; Nicotine; Deamino-NAD+; 2,3-Dimethylmaleate; 6-Hydroxynicotinate; (S)-6-Hydroxynicotine; 2,5-Dihydroxypyridine; Nicotinate D-ribonucleotide; 6-Hydroxypseudooxynicotine; Maleic acid; Maleamate; Methylitaconate; 1-Methylnicotinamide; 2-Methyleneglutarate; (R)-6-Hydroxynicotine; 2,6-Dihydroxypyridine; Nicotinamide-beta-riboside; 2,3,6-Trihydroxypyridine; (2R,3S)-2,3-Dimethylmalate; Quinolinate; 6-Oxo-1,4,5,6-tetrahydronicotinate; Nicotinurate; Iminoaspartate; Nicotinate D-ribonucleoside; N1-Methyl-2-pyridone-5-carboxamide; N1-Methyl-4-pyridone-5-carboxamide; 1-Methylpyrrolinium; 2,6-Dihydroxynicotinate; 2,6-Dihydroxypseudooxynicotine; 4-Methylaminobutyrate; 2,6-Dihydroxy-N-methylmyosmine; Blue pigment; 2-Formylglutarate; (R)-Nicotine; (S)-2-(Hydroxymethyl)glutarate; N-Formylmaleamic acid; 4-Oxo-1-(3-pyridyl)-1-butanone; 3-Succinoylpyridine; 6-Hydroxy-3-succinoylpyridine; Pseudooxynicotine; 3,3'-Bipyridine-2,2',5,5',6,6'-hexol; 5-(N-Methyl-4,5-dihydro-1H-pyrrol-2-yl)pyridin-2-ol; N-Methylmyosmine

## Modules complete in this genome
  NAD biosynthesis, aspartate => quinolinate => NAD (M00115)

## Related pathways
  Citrate cycle (TCA cycle); Alanine, aspartate and glutamate metabolism; Tryptophan metabolism; Pyruvate metabolism; C5-Branched dibasic acid metabolism
